Cardiolipin Biosynthesis CL(i-16:0/a-17:0/24:0/i-24:0) (SMP0422774, PW436153)

Organism: Mus musculus
Category: Metabolite Pathway / Metabolic
Propagated by homology from PW375047

Reactions among these elements
1. Dihydroxyacetone phosphate + NADH => Glycerol 3-phosphate + NAD; enzyme: Glycerol-3-phosphate dehydrogenase [NAD(+)], cytoplasmic (Gpd1)

Proteins
Glycerol-3-phosphate dehydrogenase [NAD(+)], cytoplasmic (Gpd1, P13707); Glycerol-3-phosphate dehydrogenase [NAD(+)], cytoplasmic (Gpd1, Q5DTS5); 1-Acyl-sn-glycerol-3-phosphate acyltransferase epsilon (Agpat5, Q9D1E8); 1-acyl-sn-glycerol-3-phosphate acyltransferase epsilon (Agpat5, Q8CGN6); Phosphatidate cytidylyltransferase 2 (Cds2, Q99L43); Phosphatidate cytidylyltransferase 2 (Cds2, Q6NSU1); CDP-diacylglycerol--glycerol-3-phosphate 3-phosphatidyltransferase, mitochondrial (Pgs1, Q8BHF7); CDP-diacylglycerol--glycerol-3-phosphate 3-phosphatidyltransferase, mitochondrial (Pgs1, Q8R4R7); Phosphatidylglycerophosphatase and protein-tyrosine phosphatase 1 (Ptpmt1, Q66GT5); Phosphatidylglycerophosphatase and protein-tyrosine phosphatase 1 (Ptpmt1, Q9D622); Glycerol-3-phosphate acyltransferase; Cardiolipin synthase

Genes in the diagram
Gpam, Crls1

Metabolites
Anteisoheptadecanoyl-CoA; CDP-DG(i-16:0/a-17:0); Coenzyme A; Cytidine monophosphate; Cytidine triphosphate; Dihydroxyacetone phosphate; Glycerol 3-phosphate; Hydrogen Ion; Isohexadecanoyl-CoA; NAD; NADH; PG(16:0/16:0); Phosphate; Pyrophosphate; Water

Description
Cardiolipin (CL) is an important component of the inner mitochondrial membrane where it constitutes about 20% of the total lipid composition. It is essential for the optimal function of numerous enzymes that are involved in mitochondrial energy metabolism (Wikipedia). Cardiolipin biosynthesis occurs mainly in the mitochondria, but there also exists an alternative synthesis route for CDP-diacylglycerol that takes place in the endoplasmic reticulum. This second route may supplement this pathway. All membrane-localized enzymes are coloured dark green in the image. First, dihydroxyacetone phosphate (or glycerone phosphate) from glycolysis is used by the cytosolic enzyme glycerol-3-phosphate dehydrogenase [NAD(+)] to synthesize sn-glycerol 3-phosphate. Second, the mitochondrial outer membrane enzyme glycerol-3-phosphate acyltransferase esterifies an acyl-group to the sn-1 position of sn-glycerol 3-phosphate to form 1-acyl-sn-glycerol 3-phosphate (lysophosphatidic acid or LPA). Third, the enzyme 1-acyl-sn-glycerol-3-phosphate acyltransferase converts LPA into phosphatidic acid (PA or 1,2-diacyl-sn-glycerol 3-phosphate) by esterifying an acyl-group to the sn-2 position of the glycerol backbone. PA is then transferred to the inner mitochondrial membrane to continue cardiolipin synthesis. Fourth, magnesium-dependent phosphatidate cytidylyltransferase catalyzes the conversion of PA into CDP-diacylglycerol. Fifth, CDP-diacylglycerol--glycerol-3-phosphate 3-phosphatidyltransferase synthesizes phosphatidylglycerophosphate (PGP). Sixth, phosphatidylglycerophosphatase and protein-tyrosine phosphatase dephosphorylates PGP to form phosphatidylglycerol (PG). Last, cardiolipin synthase catalyzes the synthesis of cardiolipin by transferring a phosphatidyl group from a second CDP-diacylglycerol to PG. It requires a divalent metal cation cofactor.

References
PMID 3027100, PMID 3755721, PMID 3015943, PMID 1721057, PMID 16682971, PMID 16141072